Vitamin B12 metabolism in Enterococcus faecalis B3042
Subsystem of AGORA2 Enterococcus faecalis B3042, a genome-scale metabolic model of Enterococcus faecalis B3042, version 2.01. It holds 11 reactions and 1 gene.

1. Cobinamide adenyltransferase, EC 2.5.1.17
   ATP + Cobinamide + H+ <-> Adenosyl cobinamide + triphosphate(5-)  (cytosol)

2. Adenosyl cobinamide kinase, EC 2.7.1.156
   Adenosyl cobinamide + ATP -> Adenosyl cobinamide phosphate + ADP + H+  (cytosol)

3. Adenosyl cobinamide phosphate guanyltransferase, EC 2.7.1.156
   Adenosyl cobinamide phosphate + GTP + H+ -> Adenosine-GDP-cobinamide + Diphosphate  (cytosol)

4. Adenosylcobalamin 5-phosphate synthase, EC 3.1.3.73
   Adenosine-GDP-cobinamide + N1-(alpha-D-ribosyl)-5,6-dimethylbenzimidazole -> Adenosylcobalamin + GMP + H+  (cytosol)

5. Oxygen Independent coproporphyrinogen-III oxidase, EC 1.3.99.22
   2 S-Adenosyl-L-methionine + Coproporphyrinogen III -> 2 CO2 + 2 5-Deoxyadenosine + 2 L-methionine + Protoporphyrinogen IX  (cytosol)

6. protoporphyrinogen oxidase (anaerobic), EC 1.3.3.4
   3 Fumarate + Protoporphyrinogen IX -> Protoporphyrin + 3 Succinate  (cytosol)

7. cob(I)yrinic acid a,c-diamide adenosyltransferase, EC 2.5.1.17
   ATP + Cob(I)yrinate a,c diamide + H+ -> Adenosyl cobyrinate diamide + triphosphate(5-)  (cytosol)
   Genes: 1157362.3.1566_31.peg

8. alpha-ribazole 5-phosphate phosphatase, EC 3.1.3.-
   N1-(5-Phospho-alpha-D-ribosyl)-5,6-dimethylbenzimidazole + H2O -> phosphate + N1-(alpha-D-ribosyl)-5,6-dimethylbenzimidazole  (cytosol)

9. uroporphyrinogen methyltransferase, EC 2.1.1.107
   2 S-Adenosyl-L-methionine + Uroporphyrinogen III -> 2 S-Adenosyl-L-homocysteine + dihydrosirohydrochlorin + H+  (cytosol)

10. sirohydrochlorin dehydrogenase (NAD), EC 1.3.1.76, 2.1.1.107
   dihydrosirohydrochlorin + NAD+ -> H+ + NADH + sirohydrochlorin  (cytosol)

11. sirohydrochlorin ferrochelatase, EC 2.1.1.107, 1.3.1.76, 4.99.1.4
   Fe2+ + sirohydrochlorin -> 3 H+ + Siroheme  (cytosol)